One subsystem of Lactobacillus plantarum strain LZ95 (Tjmoutinho/Lactobacillus), a genome-scale metabolic model of Lactiplantibacillus plantarum: 3 reactions and 6 genes.
The model file names no subsystems; reactions are grouped by the subsystem or pathway that their identifiers have in BiGG, VMH, KEGG or MetaCyc, so a group may be only a fragment of its pathway.

- ATP + Acetate ⇌ ADP + Acetylphosphate in the cytosol. ATP:acetate phosphotransferase (EC 2.7.2.1, 2.7.2.15), encoded by 1590_._175_._peg_._1453 or 1590_._175_._peg_._184 or 1590_._175_._peg_._268.
- Phosphate + Acetyl-CoA ⇌ CoA + Acetylphosphate in the cytosol. acetyl-CoA:phosphate acetyltransferase (EC 2.3.1.8), encoded by 1590_._175_._peg_._2681.
- L-Arginine + Taurine ⇌ Ornithine + Taurocyamine in the cytosol. L-arginine:taurine amidinotransferase (EC 2.1.4.1), encoded by 1590_._175_._peg_._1087 or 1590_._175_._peg_._3044.

Genes: 1590_._175_._peg_._1453, 1590_._175_._peg_._184, 1590_._175_._peg_._268, 1590_._175_._peg_._1087, 1590_._175_._peg_._3044, 1590_._175_._peg_._2681

Subsystem: Taurine and hypotaurine metabolism